Cardiolipin Biosynthesis CL(18:2(9Z,12Z)/18:0/20:4(5Z,8Z,11Z,14Z)/20:2(11Z,14Z)) (PW300725)

Organism: Mus musculus
Category: Metabolic
Propagated by homology from PW219017

Description
Cardiolipin (CL) is an important component of the inner mitochondrial membrane where it constitutes about 20% of the total lipid composition. It is essential for the optimal function of numerous enzymes that are involved in mitochondrial energy metabolism (Wikipedia). Cardiolipin biosynthesis occurs mainly in the mitochondria, but there also exists an alternative synthesis route for CDP-diacylglycerol that takes place in the endoplasmic reticulum. This second route may supplement this pathway. All membrane-localized enzymes are coloured dark green in the image. First, dihydroxyacetone phosphate (or glycerone phosphate) from glycolysis is used by the cytosolic enzyme glycerol-3-phosphate dehydrogenase [NAD(+)] to synthesize sn-glycerol 3-phosphate. Second, the mitochondrial outer membrane enzyme glycerol-3-phosphate acyltransferase esterifies an acyl-group to the sn-1 position of sn-glycerol 3-phosphate to form 1-acyl-sn-glycerol 3-phosphate (lysophosphatidic acid or LPA). Third, the enzyme 1-acyl-sn-glycerol-3-phosphate acyltransferase converts LPA into phosphatidic acid (PA or 1,2-diacyl-sn-glycerol 3-phosphate) by esterifying an acyl-group to the sn-2 position of the glycerol backbone. PA is then transferred to the inner mitochondrial membrane to continue cardiolipin synthesis. Fourth, magnesium-dependent phosphatidate cytidylyltransferase catalyzes the conversion of PA into CDP-diacylglycerol. Fifth, CDP-diacylglycerol--glycerol-3-phosphate 3-phosphatidyltransferase synthesizes phosphatidylglycerophosphate (PGP). Sixth, phosphatidylglycerophosphatase and protein-tyrosine phosphatase dephosphorylates PGP to form phosphatidylglycerol (PG). Last, cardiolipin synthase catalyzes the synthesis of cardiolipin by transferring a phosphatidyl group from a second CDP-diacylglycerol to PG. It requires a divalent metal cation cofactor.

Reactions among these elements
1. Dihydroxyacetone phosphate + NADH => Glycerol 3-phosphate + NAD; catalyst: Glycerol-3-phosphate dehydrogenase [NAD(+)], cytoplasmic (Gpd1)
2. Linoleoyl-CoA + Glycerol 3-phosphate => Coenzyme A + LysoPA(18:2(9Z,12Z)/0:0); catalyst: Glycerol-3-phosphate acyltransferase (Gpam), glycerol-3-phosphate acyltransferase
3. LysoPA(18:2(9Z,12Z)/0:0) + Stearoyl-CoA => PA(18:2(9Z,12Z)/18:0) + Coenzyme A; catalyst: 1-Acyl-sn-glycerol-3-phosphate acyltransferase epsilon (Agpat5)
4. Cytidine triphosphate + PA(18:2(9Z,12Z)/18:0) => Pyrophosphate + CDP-DG(18:2(9Z,12Z)/18:0); catalyst: Phosphatidate cytidylyltransferase 2 (Cds2)
5. CDP-DG(18:2(9Z,12Z)/18:0) + Glycerol 3-phosphate => PGP(18:2(9Z,12Z)/18:0) + Cytidine monophosphate; catalyst: CDP-diacylglycerol--glycerol-3-phosphate 3-phosphatidyltransferase, mitochondrial (Pgs1)

Proteins
Glycerol-3-phosphate dehydrogenase [NAD(+)], cytoplasmic (Gpd1, P13707); Glycerol-3-phosphate dehydrogenase [NAD(+)], cytoplasmic (Gpd1, Q5DTS5); 1-Acyl-sn-glycerol-3-phosphate acyltransferase epsilon (Agpat5, Q9D1E8); 1-acyl-sn-glycerol-3-phosphate acyltransferase epsilon (Agpat5, Q8CGN6); Phosphatidate cytidylyltransferase 2 (Cds2, Q99L43); Phosphatidate cytidylyltransferase 2 (Cds2, Q6NSU1); CDP-diacylglycerol--glycerol-3-phosphate 3-phosphatidyltransferase, mitochondrial (Pgs1, Q8BHF7); CDP-diacylglycerol--glycerol-3-phosphate 3-phosphatidyltransferase, mitochondrial (Pgs1, Q8R4R7); Phosphatidylglycerophosphatase and protein-tyrosine phosphatase 1 (Ptpmt1, Q66GT5); Phosphatidylglycerophosphatase and protein-tyrosine phosphatase 1 (Ptpmt1, Q9D622); Glycerol-3-phosphate acyltransferase; Cardiolipin synthase

Genes in the diagram
Gpam, Crls1

Metabolites
CDP-DG(18:2(9Z,12Z)/18:0); CDP-DG(20:4(5Z,8Z,11Z,14Z)/20:2(11Z,14Z)); Coenzyme A; Cytidine monophosphate; Cytidine triphosphate; Dihydroxyacetone phosphate; Glycerol 3-phosphate; Hydrogen Ion; Linoleoyl-CoA; LysoPA(18:2(9Z,12Z)/0:0); NAD; NADH; PA(18:2(9Z,12Z)/18:0); PG(16:0/16:0); PGP(18:2(9Z,12Z)/18:0); Phosphate; Pyrophosphate; Stearoyl-CoA; Water